new_model_v3 (LewisLabUCSD/celegans_reconciliation), a genome-scale metabolic model of an organism or community that the file does not name: subsystems with one or two reactions

Maintenance
1. maintenance atp
   ATP + H2O → ADP + H+ + Phosphate  (cytosol)
   Genes: NA

Butanoate metabolism
1. 2-Hydroxyglutarate:(acceptor) 2-oxidoreductase
   FAD + (S)-2-Hydroxyglutarate ⇌ 2-Oxoglutarate + FADH2  (mitochondrion)
   Genes: Y45G12B.3
2. Acetoacetate:CoA ligase (AMP-forming)
   ATP + CoA + Acetoacetate → AMP + Diphosphate + Acetoacetyl-CoA  (cytosol)
   Genes: K03A1.5

Streptomycin biosynthesis
1. 1D-myo-inositol-3-phosphate lyase (isomerizing)
   alpha-D-Glucose 6-phosphate → 1D-myo-Inositol 3-phosphate  (cytosol)
   Genes: VF13D12L.1
2. 1D-myo-Inositol 3-phosphate phosphohydrolase
   H2O + 1D-myo-Inositol 3-phosphate → Phosphate + myo-Inositol  (cytosol)
   Genes: F13G3.5 or Y6B3B.5

Fatty acid metabolism (indirect)
1. long-chain-fatty-acyl-CoA reductase
   NAD+ + CoA + Hexadecanal ⇌ H+ + NADH + Palmitoyl-CoA (n-C16:0CoA)  (cytosol)
   Genes: fF01G4.2

Iron-sulfur cluster biosynthesis
1. iron-sulfur cluster biosynthesis
   H2O + ATP + 2 L-Cysteine + apo iron-sulfur cluster protein + 2 Fe3+ → H+ + ADP + Phosphate + 2 L-Alanine + Iron-sulfur cluster protein  (mitochondrion)
   Genes: B0205.6 and Y45F10D.4 and (F59G1.7 or Y39B6A.3) and K08D10.2 and C37H5.8
2. iron-sulfur cluster demand
   Iron-sulfur cluster protein → apo iron-sulfur cluster protein  (mitochondrion)
   Genes: NA

Pyrimidine metabolism (indirect)
1. (R)-3-Amino-2-methylpropanoate:pyruvate aminotransferase
   Pyruvate + D-3-Amino-isobutanoate ⇌ L-Alanine + 2-Methyl-3-oxopropanoate  (mitochondrion)
   Genes: T09B4.8

Metal detoxification
1. Glutathione:poly(4-glutamyl-cysteinyl)glycine 4-glutamylcysteinyltransferase
   Reduced glutathione ⇌ Glycine + Phytochelatin  (cytosol)
   Genes: F54D5.1
2. phytochelatin demand
   Phytochelatin →  (cytosol)
   Genes: NA

Phenylalanine metabolism (indirect)
1. L-Glutamine:phenylpyruvate aminotransferase
   L-Glutamine + Phenylpyruvate ⇌ L-Phenylalanine + alpha-Ketoglutaramate  (cytosol)
   Genes: nT02G5.8
2. 2-oxoglutaramate drain
   alpha-Ketoglutaramate [cytosol] → alpha-Ketoglutaramate [extracellular space]
   Genes: ND

Artificial conversions
1. D-Glucose to alpha D-Glucose
   D-Glucose ⇌ alpha-D-Glucose  (cytosol)
   Genes: NA or C01B4.6
2. D-Glucose to beta D-Glucose
   D-Glucose ⇌ D-Glucose  (cytosol)
   Genes: NA

Glycerolipid metabolism (indirect)
1. Glycerone phosphate phosphohydrolase
   Dihydroxyacetone phosphate + H2O → Phosphate + Dihydroxyacetone  (cytosol)
   Genes: Y105C5B.3 or ((F26C11.1 or ZK792.1 or EGAP2.30 or EGAP2.31) or (EGAP2.34 or B0361.7 or R13H4.3) or Y94H6A.7 or F02E9.7) or (C27A2.12 or F14E5.4 or F14E5.3 or Y73B6BL.25 or EGAP2.3 or EGAP2.32 or T16D1.2 or F52E1.8 or T21B6.2 or Y71H2AM.16)

Isoquinoline alkaloid biosynthesis
1. Monophenol,L-dopa:oxygen oxidoreductase
   H+ + NADH + O2 + Tyramine → H2O + NAD+ + Dopamine  (cytosol)
   Genes: C02C2.1 or K08E3.1 or F21C3.2 or C34G6.2 or Y44E3B.2 or Y73B6BL.1
2. L-Tyrosine,tetrahydrobiopterin:oxygen oxidoreductase (3-hydroxylating) (4a-Hydroxytetrahydrobiopterin forming)
   O2 + L-Tyrosine + Tetrahydrobiopterin → 3,4-Dihydroxy-L-phenylalanine + Tetrahydrobiopterin-4a-carbinolamine  (cytosol)
   Genes: B0432.5

Ascaroside biosynthesis
1. tyramine beta-monooxygenase
   O2 + Tyramine + L-Ascorbate → H2O + Octopamine + Dehydroascorbate  (cytosol)
   Genes: H13N06.6
2. octopamine secretion
   Octopamine [cytosol] → Octopamine [extracellular space]
   Genes: TBD

Tyrosine metabolism (indirect)
1. NADP+:L-tyrosine oxidoreductase (iodinating)
   2 NADP+ + L-Tyrosine + 2 Iodide ⇌ 2 NADPH + 3,5-Diiodo-L-tyrosine  (cytosol)
   Genes: C02C2.5

Steroid hormone biosynthesis
1. dihydrotestosterone:NADP+ delta4-oxidoreductase
   H+ + NADPH + Testosterone → NADP+ + 5alpha-Dihydrotestosterone  (cytosol)
   Genes: B0024.13 or F42F12.3
2. UDP-glucuronate-androsterone glucuronyltransferase
   UDP-D-glucuronate + Androsterone → UDP + androsterone glucuronide  (cytosol)
   Genes: C03A7.13 or C55H1.1 or F10D2.12 or F54C1.1 or H10D18.6 or H23N18.4 or K04A8.10 or AC3.7 or AC3.70 or AC3.71 or AC3.72 or AC3.73 or AC3.74 or AC3.75 or AC3.76 or AC3.77 or AC3.78 or AC3.79 or AC3.8 or AC3.80 or AC3.81 or AC3.82 or AC3.83 or AC3.84 or AC3.85 or AC3.86 or AC3.87 or AC3.89 or ZC455.3 or T01G5.2 or ZC455.31 or ZC455.32 or C35A5.2 or F29F11.2 or ZC455.35 or ZC455.36 or ZC455.37 or ZC455.38 or ZC455.39 or ZC455.5 or ZC455.50 or ZC455.51 or ZC455.52 or F01D4.1 or F01D4.2 or ZC455.55 or ZC455.56 or R04B5.9 or ZC455.58 or AC3.2 or ZC455.6 or T07C5.1 or ZC455.61 or ZC455.62 or ZC455.63 or T25B9.7 or T04H1.7 or T04H1.8 or F35H8.6 or R11A8.3 or ZC455.4 or C07A9.6 or ZC455.41 or M88.1 or ZC455.43 or ZC455.44 or F08G5.5 or C13D9.9 or H23N18.3 or T19H12.1

Selenocompound metabolism (indirect)
1. ATP:adenylylsulfate 3'-phosphotransferase
   ATP + Adenylylselenate ⇌ ADP + H+ + 3-Phosphoadenylylselenate  (cytosol)
   Genes: T14G10.1
2. 3'-Phosphoadenylylselenate + NADPH = Adenosine 3',5'-bisphosphate + Selenite + NADP+ + H+
   NADPH + 3-Phosphoadenylylselenate ⇌ H+ + NADP+ + Selenite + Adenosine 3,5-bisphosphate  (cytosol)
   Genes: unknown gene

Melanin biosynthesis
1. melanin demand
   Eumelanin →  (cytosol)
   Genes: NA

Glycolysis / Gluconeogenesis (indirect)
1. beta-fructose 2,6-bisphosphate sink
   D-Fructose 2,6-bisphosphate →  (cytosol)
   Genes: NA

Demand reactions
1. rhodoquinone demand
   Rhodoquinone-9 →  (mitochondrion)
   Genes: NA

molybdenum cofactor biosynthesis, ala,asp,glu metabolism
1. cysteine desulfurase, EC 2.8.1.7
   L-Cysteine + L-cysteine desulfurase → L-Alanine + [L-cysteine desulfurase]-S-sulfanyl-L-cysteine  (cytosol)
   Genes: B0205.6
   Note: proteins: B0205.6

ala,asp,glu metabolism, tyrosine biosynthesis
1. Phenylalanine 4-monooxygenase, EC 1.14.16.1
   phenylalanine + Tetrahydrobiopterin + O2 → Tetrahydrobiopterin-4a-carbinolamine + L-tyrosine  (nucleus)
   Genes: K08F8.4
   Note: proteins: K08F8.4

Needed Glycerolipid metabolsim
1. carboxylic acid—CoA ligase (GDP-forming), EC 6.2.1.10
   GTP + CoA + R total → Phosphate + GDP + R total Coenzyme A  (cytosol)
2. acyl-CoA hydrolase, EC 3.1.2.20
   H2O + R total Coenzyme A → H+ + CoA + R total  (cytosol)

gly,ser,thr metabolism, folate biosynthesis
1. glycine hydroxymethyltransferase, EC 2.1.2.1
   L-Serine + 5,6,7,8-Tetrahydrofolate ⇌ H2O + Glycine + 5,10-Methylenetetrahydrofolate  (cytosol)
   Genes: C05D11.11
   Evidence: PMID 9497323
   Note: proteins: MONOMER909-2855

Pentose and Glucuronate Interconversions
1. L-xylulose reductase, EC 1.1.1.10
   L-xylulose + H+ + NADPH → Xylitol + NADP+  (nucleus)
   Genes: R11D1.11
   Note: proteins: R11D1.11

protein-amino acid pathway
1. RXN909_135_c
   L-Lysine + Peptide → Peptidyl-L-lysine  (cytosol)

PRPP biosynthesis
1. ribose-phosphate diphosphokinase, EC 2.7.6.1
   alpha-D-Ribose 5-phosphate + ATP → 5-Phospho-alpha-D-ribose 1-diphosphate + 2 H+ + AMP  (nucleus)
   Genes: R151.2
   Note: proteins: MONOMER909-2797

lysine Metabolism, lysine degradation
1. glutaryl-CoA dehydrogenase, EC 1.3.8.6
   H+ + FAD + Glutaryl-CoA → FADH2 + glutaconyl-CoA  (cytosol)
2. glutaconyl-CoA decarboxylase, EC 4.1.1.70
   H+ + glutaconyl-CoA → CO2 + Crotonoyl-CoA  (cytosol)

coenzyme A biosynthesis
1. Pantetheine-phosphate adenylyltransferase, EC 2.7.7.3
   ATP + Pantetheine 4-phosphate → Diphosphate + Dephospho-CoA  (cytosol)
   Genes: Y65B4A.8
   Note: proteins: Y65B4A.8
2. Dephospho-CoA kinase, EC 2.7.1.24
   ATP + Dephospho-CoA → ADP + 2 H+ + CoA  (cytosol)
   Genes: (Y65B4A.8) or (T05G5.5)
   Note: proteins: Y65B4A.8, T05G5.5

vitamin B12
1. Cob(I)alamin adenosyltransferase, EC 2.5.1.17
   ATP + Cob(I)alamin → H+ + Inorganic triphosphate + Adenosylcobalamin  (cytosol)
   Genes: C26E6.11
   Note: proteins: C26E6.11

folate biosynthesis, gly,ser,thr metabolism
1. Glycine Cleavage System, EC 1.4.4.2, 1.8.1.4, 2.1.2.10
   NAD+ + Glycine + 5,6,7,8-Tetrahydrofolate ⇌ CO2 + NADH + H+ + 5,10-Methylenetetrahydrofolate + ammonia  (mitochondrion)
   Genes: LLC1.3 and F25B4.1 and R12C12.1 and F52A8.5
   Note: proteins: LLC1.3, F25B4.1, MONOMER909-3703, F52A8.5

triphosphate pathway
1. Inorganic pyrophosphatase, EC 3.6.1.1
   H2O + Diphosphate ⇌ 2 Phosphate + H+  (nucleus)
   Genes: C13C4.4
   Note: proteins: C13C4.4
2. Triphosphatase, EC 3.6.1.25
   H2O + Inorganic triphosphate ⇌ Phosphate + Diphosphate  (cytosol)

Arahidonic acid metabolism
1. prostaglandin-E synthase, EC 5.3.99.3
   prostaglandin-H2 → prostaglandin E2  (mitochondrion)
   Genes: R11A8.5
   Note: proteins: R11A8.5

ATP biosynthesis
1. Apyrase, EC 3.6.1.5
   ATP + 2 H2O → 3 H+ + AMP + 2 Phosphate  (cytosol)
   Genes: R07E4.4
   Note: proteins: R07E4.4

tryptophan metabolism, lysine Metabolism
1. 2OXOADOX_c, EC 1.2.4.2
   NAD+ + CoA + 2-Oxoadipate ⇌ NADH + CO2 + Glutaryl-CoA  (cytosol)
   Genes: W02F12.5 and LLC1.3 and T22B11.5
   Note: proteins: W02F12.5, LLC1.3, T22B11.5

acetyl-CoA conversions
1. malonyl-CoA decarboxylase, EC 4.1.1.9
   H+ + Malonyl-CoA → Acetyl-CoA + CO2  (mitochondrion)
   Genes: F35G12.1
   Note: proteins: F35G12.1

arginine and proline metabolism, ala,asp,glu metabolism
1. 1-pyrroline-5-carboxylate dehydrogenase, EC 1.5.1.12
   2 H2O + NAD+ + 1-Pyrroline-5-carboxylate ⇌ H+ + NADH + L-Glutamate  (cytosol)
   Genes: F56D12.1
   Note: proteins: MONOMER909-3924

Nucleotide interconversion, purine metabolism
1. 3′,5′-cyclic-GMP phosphodiesterase, EC 3.1.4.35
   H2O + 3,5-Cyclic GMP → H+ + GMP  (mitochondrion)
   Genes: C27H5.1
   Note: proteins: C27H5.1
2. 3′,5′-cyclic-GMP phosphodiesterase, EC 3.1.4.35
   H2O + 3,5-Cyclic GMP → H+ + GMP  (nucleus)
   Genes: (C32E12.2) or (C27H5.1) or (T04D3.3) or (R153.1) or (Y95B8A.10)
   Note: proteins: C32E12.2, C27H5.1, T04D3.3, R153.1, Y95B8A.10

TCA cycle, ala,asp,glu metabolism, glyoxylate cycle, glycolysis and gluconeogenesis
1. Malate dehydrogenase, EC 1.1.1.37
   NAD+ + L-Malate ⇌ H+ + NADH + Oxaloacetate  (cytosol)
   Genes: (F46E10.10) or (F46E10.10)
   Note: proteins: MONOMER909-1529, F20H11.3

phenylalanine degradation, tyrosinen metabolism
1. Homogentisate 1,2-dioxygenase, EC 1.13.11.5
   Homogentisate + O2 → 4-Maleylacetoacetate + H+  (nucleus)
   Genes: W06D4.1
   Note: proteins: W06D4.1

thioredoxin pathway
1. peroxiredoxin, EC 1.11.1.15
   Hydrogen peroxide + 2 Reduced thioredoxin → 2 H2O + Oxidized thioredoxin  (cytosol)
   Genes: (R07E5.2) or (F09E5.15)
   Note: proteins: R07E5.2, F09E5.15
2. Thioredoxin reductase (NADPH), EC 1.8.1.9
   H+ + NADPH + Oxidized thioredoxin → NADP+ + 2 Reduced thioredoxin  (nucleus)
   Genes: C06G3.7
   Note: proteins: C06G3.7

amino sugar and nucleotide sugar metabolism, glycolysis and gluconeogenesis, fructose and mannose metabolism
1. Glucose-6-phosphate isomerase, EC 5.3.1.9
   Beta-D-glucose-6-phosphate ⇌ D-Fructose 6-phosphate  (mitochondrion)
   Genes: Y87G2A.8
   Note: proteins: MONOMER909-4038

Fatty acid Elongation
1. palmitoyl[protein] hydrolase, EC 3.1.2.22
   H2O + Palmitoyl-CoA (n-C16:0CoA) → CoA + Hexadecanoate (n-C16:0)  (nucleus)
   Genes: (F44C4.5) or (T05E7.1) or (K05B2.4) or (W03D8.8)
   Note: proteins: F44C4.5, T05E7.1, K05B2.4, W03D8.8
2. palmitoyl[protein] hydrolase, EC 3.1.2.22
   H2O + Palmitoyl-CoA (n-C16:0CoA) → CoA + Hexadecanoate (n-C16:0)  (cytosol)
   Genes: (F44C4.5) or (T05E7.1) or (K05B2.4) or (W03D8.8)
   Note: proteins: F44C4.5, T05E7.1, K05B2.4, W03D8.8

arsenate detoxification (glutaredoxin)
1. arsenate reductase (glutaredoxin), EC 1.20.4.1
   arsenate + reduced glutaredoxin → H2O + arsenite + oxidized glutaredoxin  (cytosol)

branched-chain alpha-keto acid dehydrogenase complex (for 2-keto-3-methylvalerate), branched-chain alpha-keto acid 
                        dehydrogenase complex (for 4-methyl-2-oxopentanoate)), branched-chain alpha-keto acid dehydrogenase complex (for 2-oxoisovalerate)
1. RXN_7719_m, EC 1.8.1.4
   NAD+ + [apo BCAA dehydrogenase E2 protein] N6-(dihydrolipoyl)lysine → NADH + H+ + [apo BCAA dehydrogenase E2 protein] N6-(lipoyl)lysine  (mitochondrion)
   Genes: LLC1.3
   Note: proteins: LLC1.3
2. RXN_7719_c, EC 1.8.1.4
   NAD+ + [apo BCAA dehydrogenase E2 protein] N6-(dihydrolipoyl)lysine → H+ + NADH + [apo BCAA dehydrogenase E2 protein] N6-(lipoyl)lysine  (cytosol)
   Genes: LLC1.3
   Note: proteins: LLC1.3

sulfate activation for sulfonation
1. 3'-Phospho-5'-adenylyl sulfate 3'-phosphohydrolase, EC 3.1.3.7
   H2O + 3-Phosphoadenylyl sulfate → Phosphate + Adenosine 5-phosphosulfate  (mitochondrion)
   Genes: (ZK430.2) or (Y6B3B.5)
   Note: proteins: ZK430.2, MONOMER909-4033

tryptophan metabolism, fatty acid degradation
1. (S)-3-Hydroxybutanoyl-CoA hydro-lyase, EC 4.2.1.17
   H2O + Crotonoyl-CoA ⇌ (S)-3-Hydroxybutanoyl-CoA  (cytosol)
   Genes: (Y105E8A.4) or (T08B2.7) or (T05G5.6) or (F56B3.5) or (F43H9.1) or (ech-1)
   Note: proteins: Y105E8A.4, MONOMER909-4469, T05G5.6, F56B3.5, F43H9.1, C29F3.1

glycerol degradation
1. Glycerone kinase, EC 2.7.1.29
   Dihydroxyacetone + ATP → Dihydroxyacetone phosphate + 2 H+ + ADP  (nucleus)
   Genes: W02H5.8
   Note: proteins: W02H5.8
2. RXN909_219_c, EC 3.1.1.5
   H2O + 1-acyl-2-lyso-glycerophosphocholine → sn-Glycero-3-phosphocholine + fatty acid  (cytosol)
   Genes: M110.7
   Note: proteins: M110.7

sulfite oxidation
1. Sulfite oxidase, EC 1.8.3.1
   H2O + O2 + Sulfite → Hydrogen peroxide + Sulfate  (mitochondrion)
   Genes: H13N06.4
   Note: proteins: MONOMER909-122
2. Sulfite oxidase, EC 1.8.3.1
   H2O + O2 + Sulfite → Hydrogen peroxide + Sulfate  (cytosol)
   Genes: H13N06.4
   Note: proteins: MONOMER909-122

trehalose degradation
1. α,α-trehalase, EC 3.2.1.28
   H2O + Trehalose ⇌ 2 Beta-D-glucose  (mitochondrion)
   Genes: (F15A2.2) or (T05A12.2)
   Note: proteins: F15A2.2, T05A12.2

Kreatan sulfate degradation
1. RXN909_320_c, EC 3.2.1.49
   H+ + UDP + tn_antigen → UDP-N-acetyl-D-galactosamine + polypeptide  (cytosol)
   Genes: R07B7.11
   Note: proteins: R07B7.11

val,leu,ile degradation, Terpenoid backbone biosynthesis
1. Hydroxymethylglutaryl-CoA synthase, EC 2.3.3.10
   Acetyl-CoA + H2O + Acetoacetyl-CoA ⇌ CoA + H+ + Hydroxymethylglutaryl-CoA  (mitochondrion)
   Genes: F25B4.6
   Note: proteins: F25B4.6

acyl carrier protein metabolism
1. Holo-[acyl-carrier protein] synthase, EC 2.7.8.7
   CoA + apo-[acp] → Adenosine 3,5-bisphosphate + holo-[acp]  (cytosol)
   Genes: (T04G9.4) or (T28H10.1)
   Note: proteins: T04G9.4, T28H10.1
2. [Acyl-carrier protein] phosphodiesterase, EC 3.1.4.14
   H2O + holo-[acp] → Pantetheine 4-phosphate + apo-[acp]  (cytosol)

acetoacetate degradation (to acetyl CoA)
1. Acetyl-CoA:acetoacetyl-CoA transferase, EC 2.8.3.5
   Acetyl-CoA + Acetoacetate ⇌ Acetate + Acetoacetyl-CoA  (mitochondrion)
   Genes: C05C10.3
   Note: proteins: C05C10.3
2. Acetyl-CoA:acetoacetyl-CoA transferase, EC 2.8.3.5
   Acetyl-CoA + Acetoacetate ⇌ Acetate + Acetoacetyl-CoA  (cytosol)
   Genes: C05C10.3
   Note: proteins: C05C10.3

amino sugar and nucleotide sugar metabolism, glycolysis and gluconeogenesis
1. 6-phosphofructokinase, EC 2.7.1.11
   D-Fructose 6-phosphate + ATP → D-Fructose 1,6-bisphosphate + 2 H+ + ADP  (nucleus)
   Genes: (Y71H10A.1) or (C50F4.2)
   Evidence: PMID 18383023
   Note: proteins: MONOMER909-871, C50F4.2

pyrimidine metabolism, purine metabolism, PRPP biosynthesis
1. phosphoglucomutase, EC 5.4.2.2
   alpha-D-Ribose 1-phosphate ⇌ alpha-D-Ribose 5-phosphate  (nucleus)
   Genes: R05F9.6
   Note: proteins: R05F9.6

fatty acid biosynthesis, fatty acid degradation
1. Palmitate:CoA ligase, EC 6.2.1.3
   CoA + ATP + Hexadecanoate (n-C16:0) → H+ + Diphosphate + Palmitoyl-CoA (n-C16:0CoA) + AMP  (mitochondrion)
   Genes: (R09E10.4) or (R09E10.3) or (R07C3.4) or (F28F8.2)
   Evidence: PMID 12529643
   Note: proteins: R09E10.4, R09E10.3, R07C3.4, F28F8.2

purine and pyrimidine metabolism, purine metabolism
1. Purine-nucleoside phosphorylase (Adenosine), EC 2.4.2.1
   Phosphate + Adenosine ⇌ alpha-D-Ribose 1-phosphate + Adenine  (nucleus)
   Genes: K02D7.1
   Note: proteins: K02D7.1
2. guanosine phosphorylase, EC 2.4.2.1
   Phosphate + Guanosine ⇌ alpha-D-Ribose 1-phosphate + Guanine  (nucleus)
   Genes: K02D7.1
   Note: proteins: K02D7.1

cobinamide metabolism
1. Cobinamide adenyltransferase, EC 2.5.1.17
   ATP + cobinamide → H+ + Inorganic triphosphate + adenosylcobinamide  (cytosol)
   Genes: C26E6.11
   Note: proteins: C26E6.11

glycerolipid metabolism, glycerol degradation
1. Glycerol kinase, EC 2.7.1.30
   ATP + Glycerol → 2 H+ + ADP + Glycerol 3-phosphate  (mitochondrion)
   Genes: R11F4.1
   Note: proteins: R11F4.1

N-acetylglucosamine degradation II
1. N-acetylglucosamine kinase, EC 2.7.1.59
   N-Acetyl-D-glucosamine + ATP → N-Acetyl-D-glucosamine 6-phosphate + H+ + ADP  (nucleus)
   Genes: W06B4.2
   Note: proteins: W06B4.2

flavoprotein pathway
1. Flavodoxin--NADP(+) reductase, EC 1.18.1.2
   H+ + NADPH + Electron transfer flavoprotein oxidized → NADP+ + Electron transfer flavoprotein reduced  (cytosol)
   Genes: Y113G7A.8
   Note: proteins: Y113G7A.8

ferrocytochrome pathway
1. Cytochrome-b5 reductase, EC 1.6.2.2
   NADH + 2 ferricytochrome b5 → NAD+ + 2 ferrocytochrome b5  (cytosol)

N-acetylglucosamine degradation II, N-acetylglucosamine degradation I
1. glucosamine-6-phosphate deaminase, EC 3.5.99.6
   H2O + D-Glucosamine 6-phosphate → D-Fructose 6-phosphate + H+ + ammonia  (cytosol)
   Genes: (T03F6.3) or (T03F6.3) or (T03F6.3) or (T03F6.3)
   Note: proteins: T03F6.3

octopamine biosynthesis
1. dopamine betta-hydroxylase, EC 1.14.17.1
   H+ + O2 + Tyramine + L-Ascorbate → H2O + Dehydroascorbate + octopamine  (cytosol)
   Genes: H13N06.6
   Note: proteins: H13N06.6

folate biosynthesis, cysteine and methionine metabolism
1. 5-methyltetrahydrofolate--homocysteine S-methyltransferase, EC 2.1.1.13
   L-Homocysteine + 5-Methyltetrahydrofolate ⇌ L-Methionine + 5,6,7,8-Tetrahydrofolate  (cytosol)
   Genes: R03D7.1
   Note: proteins: R03D7.1
2. 5-methyltetrahydrofolate--homocysteine S-methyltransferase, EC 2.1.1.13
   L-homocysteine + 5-Methyltetrahydrofolate ⇌ L-methionine + 5,6,7,8-Tetrahydrofolate  (nucleus)
   Genes: R03D7.1
   Note: proteins: R03D7.1

N-methyltransferases, glycerophospholipid metabolism
1. phosphoethanolamine N-methyltransferase, EC 2.1.1.103
   S-Adenosyl-L-methionine + Ethanolamine phosphate → H+ + S-Adenosyl-L-homocysteine + N-methylethanolamine phosphate  (cytosol)
   Genes: ZK622.3
   Note: proteins: ZK622.3

pyrimidine metabolism, purine metabolism, ethanol degradation
1. Acetaldehyde dehydrogenase (acetylating), EC 1.2.1.10
   NAD+ + Acetaldehyde + CoA ⇌ H+ + NADH + Acetyl-CoA  (cytosol)

amino sugar and nucleotide sugar metabolism, glycolysis and gluconeogenesis, trehalose degradation
1. Glucokinase, EC 2.7.1.2
   Beta-D-glucose + ATP → Beta-D-glucose-6-phosphate + 2 H+ + ADP  (nucleus)
   Genes: F14B4.2
   Evidence: PMID 18383023
   Note: proteins: MONOMER909-4255
2. Glucokinase, EC 2.7.1.2
   ATP + D-Glucose → beta-D-glucose 6-phosphate + ADP + 2 H+  (cytosol)
   Genes: F14B4.2
   Evidence: PMID 18383023
   Note: proteins: MONOMER909-4255

tryptophan metabolism
1. 2-aminomuconate reductase, EC 1.5.1.-
   H+ + H2O + NADH + 2-Aminomuconate → NAD+ + 2-Oxoadipate + ammonia  (cytosol)

Alanine and aspartate metabolism
1. RXN909_333_c, EC 1.4.3.3
   H2O + O2 + D-arginine → H+ + Hydrogen peroxide + ammonia + 2-ketoarginine  (cytosol)
   Genes: Y69A2AR.5
   Note: proteins: Y69A2AR.5
2. glycine oxidase, EC 1.4.3.19
   H2O + O2 + D-Alanine → H+ + Pyruvate + Hydrogen peroxide + ammonia  (cytosol)
   Genes: Y69A2AR.5
   Note: proteins: Y69A2AR.5

required reactions
1. RXN909_319_c, EC 3.4.17.3
   H2O + [protein]-L-asparagine ⇌ L-Asparagine + Peptide  (cytosol)
2. RXN909_213_c, EC 3.4.17.3
   H2O + [protein]-L-cysteine ⇌ L-Cysteine + Peptide  (cytosol)

TCA cycle, glyoxylate cycle
1. Citrate (si)-synthase, EC 2.3.3.1
   H2O + Oxaloacetate + Acetyl-CoA → H+ + CoA + Citrate  (cytosol)
   Genes: T20G5.2
   Note: proteins: T20G5.2

Heparan sulfate degradation
1. RXN909_268_c, EC 3.2.1.31
   H2O + deg9 → D-Glucuronate + deg10  (cytosol)
   Genes: Y105E8B.9
   Note: proteins: Y105E8B.9

gly,ser,thr metabolism, glyoxylate cycle
1. Isocitrate lyase, EC 4.1.3.1
   Isocitrate ⇌ Glyoxylate + Succinate  (nucleus)
   Genes: C05E4.9
   Note: proteins: MONOMER909-1703

fatty acid activation
1. long-chain-fatty-acid—CoA ligase, EC 6.2.1.3
   ATP + CoA + fatty acid → AMP + Diphosphate + R total Coenzyme A  (cytosol)

mitochondrial L-carnitine shuttle pathway
1. RXN_9918_c, EC 2.3.1.21
   L-Carnitine + R total Coenzyme A → CoA + O-acyl-L-carnitine  (cytosol)
   Genes: (R07H5.2) or (Y46G5A.17)
   Note: proteins: R07H5.2, Y46G5A.17
2. RXN_9918_m, EC 2.3.1.21
   L-Carnitine + R total Coenzyme A → CoA + O-acyl-L-carnitine  (mitochondrion)
   Genes: Y46G5A.17
   Note: proteins: Y46G5A.17

N-glycan biosynthesis, Core modifications of N-Glycans
1. RXN909_292_c, EC 3.2.1.114
   2 H2O + man5Gn → 2 D-Mannose + MGn  (cytosol)
   Genes: F58H1.1
   Evidence: PMID 16769777
   Note: proteins: MONOMER909-1268

Oxidative Phosphorylation
1. ATP synthase (four protons for one ATP), EC 3.6.3.14
   4 H+ [cytosol] + ADP [mitochondrion] + Phosphate [mitochondrion] → H2O [mitochondrion] + 3 H+ [mitochondrion] + ATP [mitochondrion]
   Genes: (Y49A3A.2) and (Y49A3A.2) and (Y38F2AL.3) and (F55H2.2) and (C17H12.14) and (ZK970.4) and (F46F11.5) and (F52E1.10) and (F35H10.4) and (R10E11.2) and (C30F8.2) and (F49C12.13) and (Y55H10A.1) and (F58F12.1)
   Note: LOCUS:_Y49A3A.2

uridine-5'-phosphate biosynthesis
1. dihydroorotate dehydrogenase, EC 1.3.5.2
   (S)-dihydroorotate [cytosol] + Ubiquinone-9 [mitochondrion] → Orotate [cytosol] + ubiquinol-9 [mitochondrion]
   Genes: W02D3.2
   Note: LOCUS:_dhod-1

glycerol degradation I
1. sn-glycerol 3-phosphate:ubiquinone-9 oxidoreductase, EC 1.1.5.3
   Glycerol 3-phosphate [cytosol] + Ubiquinone-9 [mitochondrion] → Dihydroxyacetone phosphate [cytosol] + ubiquinol-9 [mitochondrion]
   Genes: (Y50E8A.6) or (F47G4.3) or (T25G3.4)
   Note: LOCUS:_Y50E8A.6

glycerol-3-phosphate shuttle, glycerol degradation IV
1. Glycerol-3-phosphate dehydrogenase, EC 1.1.5.3
   Glycerol 3-phosphate [cytosol] + Ubiquinone-9 [mitochondrion] → Dihydroxyacetone phosphate [cytosol] + ubiquinol-9 [mitochondrion]
   Genes: (Y50E8A.6) or (F47G4.3) or (T25G3.4)
   Note: LOCUS:_Y50E8A.6

Fatty acid oxidation
1. Facilitated diffusion
   L-Carnitine [cytosol] + Butanoyl-CoA [mitochondrion] → L-Carnitine [mitochondrion] + Butanoyl-CoA [cytosol]
   Genes: (ZK809.2) or (T26C5.3)
   Evidence: PMID 14598172, 6361812, 8132483

Transport Mitochondrion
1. AMMONIA mitochndria transport (diffusion)
   ammonia [cytosol] ⇌ ammonia [mitochondrion]

Lysine Metabolism
1. L-2-aminoadipate shuttle (cytosol/mitochondria)
   2-Oxoglutarate [mitochondrion] + L-2-Aminoadipate [cytosol] ⇌ 2-Oxoglutarate [cytosol] + L-2-Aminoadipate [mitochondrion]
   Genes: R11.1
   Evidence: PMID 11083877
   Note: NOTES: SAB PMID 11083877

Transport,
1. Arachidonate (N-C18:1) Transport by FATP
   ATP [cytosol] + CoA [cytosol] + arachidonic acid [extracellular space] → AMP [cytosol] + Diphosphate [cytosol] + C20:4-CoA [cytosol]
   Genes: T27A1.5 or Y43F4B.7 or H32K16.1 or Y38H6C.17 or C44B7.6 or F59B2.2 or D1009.1 or F28D1.9

Transport, extracellular
1. transport of Alanylalanine by the apical PEPT1 amino acid transporters across the brush                                   border cells of the enterocytes of the intestine and renal cells
   H+ [extracellular space] → H+ [cytosol]
   Evidence: PMID 9601088